A KEGG organism pathway
Organism: Mycobacterium vicinigordonae (Prokaryotes > Bacteria > Actinomycetota > Mycobacterium)
The steps and any description are KEGG's general ones. This genome's genes are matched to them by orthology.

Reaction sequence 1:
(1) D-Fructose 6-phosphate => D-Glucosamine 6-phosphate. L-Glutamine + D-Fructose 6-phosphate <=> L-Glutamate + D-Glucosamine 6-phosphate (R00768, EC 2.6.1.16). Catalysed by glutamine---fructose-6-phosphate transaminase (isomerizing): glmS (H0P51_05530).
(2) D-Glucosamine 6-phosphate => alpha-D-Glucosamine 1-phosphate. alpha-D-Glucosamine 1-phosphate <=> D-Glucosamine 6-phosphate (R02060, EC 5.4.2.10). Catalysed by phosphoglucosamine mutase: H0P51_05505.
(3) alpha-D-Glucosamine 1-phosphate => N-Acetyl-alpha-D-glucosamine 1-phosphate. Acetyl-CoA + alpha-D-Glucosamine 1-phosphate <=> CoA + N-Acetyl-alpha-D-glucosamine 1-phosphate (R05332, EC 2.3.1.157). Catalysed by bifunctional UDP-N-acetylglucosamine pyrophosphorylase / glucosamine-1-phosphate N-acetyltransferase: glmU (H0P51_22840).
(4) N-Acetyl-alpha-D-glucosamine 1-phosphate => UDP-N-acetyl-alpha-D-glucosamine. UTP + N-Acetyl-alpha-D-glucosamine 1-phosphate <=> Diphosphate + UDP-N-acetyl-alpha-D-glucosamine (R00416, EC 2.7.7.23). Catalysed by bifunctional UDP-N-acetylglucosamine pyrophosphorylase / glucosamine-1-phosphate N-acetyltransferase: glmU.
(5) UDP-N-acetyl-alpha-D-glucosamine => UDP-N-acetyl-3-(1-carboxyvinyl)-D-glucosamine. Phosphoenolpyruvate + UDP-N-acetyl-alpha-D-glucosamine <=> UDP-N-acetyl-3-(1-carboxyvinyl)-D-glucosamine + Orthophosphate (R00660, EC 2.5.1.7). Catalysed by UDP-N-acetylglucosamine 1-carboxyvinyltransferase: murA (H0P51_20385).
(6) UDP-N-acetyl-3-(1-carboxyvinyl)-D-glucosamine => UDP-N-acetylmuramate. UDP-N-acetylmuramate + NAD+ <=> UDP-N-acetyl-3-(1-carboxyvinyl)-D-glucosamine + NADH + H+ (R03191, EC 1.3.1.98). Catalysed by UDP-N-acetylmuramate dehydrogenase: H0P51_04115. Alternatively: UDP-N-acetylmuramate + NADP+ <=> UDP-N-acetyl-3-(1-carboxyvinyl)-D-glucosamine + NADPH + H+ (R03192, EC 1.3.1.98). Catalysed by UDP-N-acetylmuramate dehydrogenase: H0P51_04115.

Reaction sequence 2:
(1) alpha-D-Glucose => alpha-D-Glucose 6-phosphate. ATP + alpha-D-Glucose <=> ADP + alpha-D-Glucose 6-phosphate (R01786, EC 2.7.1.2). Catalysed by glucokinase: H0P51_04920. Alternatively: Polyphosphate + alpha-D-Glucose <=> Polyphosphate + alpha-D-Glucose 6-phosphate (R02189, EC 2.7.1.63). Catalysed by polyphosphate glucokinase: H0P51_11090.
(2) alpha-D-Glucose 6-phosphate => D-Glucose 1-phosphate. D-Glucose 1-phosphate <=> alpha-D-Glucose 6-phosphate (R00959, EC 5.4.2.2). Catalysed by phosphoglucomutase: H0P51_08030.
(3) D-Glucose 1-phosphate => UDP-glucose. UTP + D-Glucose 1-phosphate <=> Diphosphate + UDP-glucose (R00289, EC 2.7.7.9). Catalysed by UTP--glucose-1-phosphate uridylyltransferase: H0P51_23130.

Reaction sequence 3:
(1) D-Glucose 1-phosphate => dTDP-glucose. dTTP + D-Glucose 1-phosphate <=> Diphosphate + dTDP-glucose (R02328, EC 2.7.7.24). Catalysed by glucose-1-phosphate thymidylyltransferase: rfbA (H0P51_03290).
(2) dTDP-glucose => dTDP-4-oxo-6-deoxy-D-glucose. dTDP-glucose <=> dTDP-4-oxo-6-deoxy-D-glucose + H2O (R06513, EC 4.2.1.46). Catalysed by dTDP-glucose 4,6-dehydratase: rfbB (H0P51_05395), H0P51_12660.
(3) dTDP-4-oxo-6-deoxy-D-glucose <=> dTDP-4-dehydro-beta-L-rhamnose (R06514, EC 5.1.3.13). Catalysed by dTDP-4-dehydrorhamnose 3,5-epimerase: H0P51_01970, rfbC (H0P51_05390), rfbC (H0P51_22960).
(4) dTDP-4-dehydro-beta-L-rhamnose => dTDP-L-rhamnose. dTDP-L-rhamnose + NADP+ <=> dTDP-4-dehydro-beta-L-rhamnose + NADPH + H+ (R02777, EC 1.1.1.133). Catalysed by dTDP-4-dehydrorhamnose reductase: rfbD (H0P51_06330).

Reaction sequence 4:
(1) D-Fructose 6-phosphate <=> D-Mannose 6-phosphate. D-Mannose 6-phosphate <=> D-Fructose 6-phosphate (R00772, EC 5.3.1.8). Catalysed by mannose-6-phosphate isomerase: manA (H0P51_06390).
(2) D-Mannose 6-phosphate <=> D-Mannose 1-phosphate (R01818, EC 5.4.2.8). Catalysed by phosphomannomutase: H0P51_06055, H0P51_06380.
(3) D-Mannose 1-phosphate => GDP-mannose. GTP + D-Mannose 1-phosphate <=> Diphosphate + GDP-mannose (R00885, EC 2.7.7.13). Catalysed by mannose-1-phosphate guanylyltransferase: H0P51_06340.

Reaction sequence 5:
(1) GDP-mannose => GDP-4-dehydro-6-deoxy-D-mannose. GDP-mannose <=> GDP-4-dehydro-6-deoxy-D-mannose + H2O (R00888, EC 4.2.1.47). Catalysed by GDPmannose 4,6-dehydratase: gmd (H0P51_12530).
(2) GDP-4-dehydro-6-deoxy-D-mannose => GDP-L-fucose. GDP-L-fucose + NADP+ <=> GDP-4-dehydro-6-deoxy-D-mannose + NADPH + H+ (R05692, EC 1.1.1.271). Catalysed by GDP-L-fucose synthase: H0P51_12525.

Reaction sequence 6:
(1) UDP-glucose <=> UDP-alpha-D-galactose (R00291, EC 5.1.3.2). Catalysed by UDP-glucose 4-epimerase: H0P51_04225, H0P51_12505, H0P51_26170.
(2) UDP-alpha-D-galactose <=> UDP-alpha-D-galactofuranose (R00505, EC 5.4.99.9). Catalysed by UDP-galactopyranose mutase: glf (H0P51_27485).

Reaction sequence 7 (genes listed for only part of it):
(1) D-Glucose 1-phosphate => CDP-glucose. CTP + D-Glucose 1-phosphate <=> Diphosphate + CDP-glucose (R00956, EC 2.7.7.33). Catalysed by glucose-1-phosphate cytidylyltransferase: rfbF (H0P51_01975), H0P51_22950.
(2) CDP-glucose => CDP-4-dehydro-6-deoxy-D-glucose. CDP-glucose <=> CDP-4-dehydro-6-deoxy-D-glucose + H2O (R02426, EC 4.2.1.45). Catalysed by CDP-glucose 4,6-dehydratase: rfbG (H0P51_12495).
(3) CDP-4-dehydro-6-deoxy-D-glucose => CDP-4-dehydro-3,6-dideoxy-D-glucose. Reaction R03391 or R03392. No gene is listed for this step.
(4) CDP-4-dehydro-3,6-dideoxy-D-glucose => CDP-abequose. Reaction R08711. No gene is listed for this step.

Further reactions:
  UDP-glucose => UDP-glucuronate. UDP-glucose + H2O + 2 NAD+ <=> UDP-glucuronate + 2 NADH + 2 H+ (R00286, EC 1.1.1.22). Catalysed by UDPglucose 6-dehydrogenase: H0P51_03265.
  D-Glucose 1-phosphate => ADP-glucose. ATP + D-Glucose 1-phosphate <=> Diphosphate + ADP-glucose (R00948, EC 2.7.7.27). Catalysed by glucose-1-phosphate adenylyltransferase: glgC (H0P51_21375).
  dTDP-6-deoxy-beta-L-talose <=> dTDP-L-rhamnose (R10279, EC 5.1.3.25). Catalysed by dTDP-L-rhamnose 4-epimerase: H0P51_18390.
  alpha-D-Glucose 6-phosphate <=> D-Fructose 6-phosphate (R13199, EC 5.3.1.9). Catalysed by glucose-6-phosphate isomerase: pgi (H0P51_23405).
  UDP-L-arabinose <=> UDP-L-arabinofuranose (R09009, EC 5.4.99.9). Catalysed by UDP-galactopyranose mutase: glf.
  D-Fructose => D-Fructose 6-phosphate. ATP + D-Fructose <=> ADP + D-Fructose 6-phosphate (R00760, EC 2.7.1.4). Catalysed by fructokinase: H0P51_23495.

This pathway is Biosynthesis of nucleotide sugars - Mycobacterium vicinigordonae.
KEGG pathway mgor01250
Class: Pathway map

Modules complete in this genome:
  UDP-Glc biosynthesis, Glc => UDP-Glc (M00549)
  dTDP-L-Rha biosynthesis, Glc-1P => dTDP-L-Rha (M00793)
  UDP-GlcNAc biosynthesis, prokaryotes, Fru-6P => UDP-GlcNAc (M00909)
  UDP-MurNAc biosynthesis, Fru-6P => UDP-MurNAc (M00995)
  GDP-L-Fuc biosynthesis, GDP-Man => GDP-L-Fuc (M01016)
  UDP-Galf biosynthesis, UDP-Glc => UDP-Galf (M01004)
  GDP-Man biosynthesis, Fru-6P => GDP-Man (M01000)
